PP2016-00593DR3_Data3Model_Photoautotrophy (Apolinario8/UC_projeto): Reactions with no subsystem (part 2 of 6)
Organism: an organism or community that the file does not name
573 reactions and 361 genes.

8. Biomass (heterotrophic) (Biomass_Cvu_hetero-)
   7.97456e-08 alpha-Carotene [chloroplast] + 0.12616 L-Alanine [cytoplasm] + 1.59491e-08 Antheraxanthin [thylakoid] + 0.0477002 L-Arabinose [cytoplasm] + 0.00083908 L-Arginine [cytoplasm] + 0.0924716 L-Asparagine [cytoplasm] + 0.0924716 L-Aspartate [cytoplasm] + 0.001185 2'-O-all-cis-5,9,12,15-octadecatetraenoyl-sulfoquinovosyldiacylglycerol (2'-18:4(5,9,12,15)/18:1(11Z)/16:0) [cytoplasm] + 0.00974149 2'-O-all-cis-5,9,12,15-octadecatetraenoyl-sulfoquinovosyldiacylglycerol (2'-18:4(5,9,12,15)/18:1(9Z)/16:0) [cytoplasm] + 0.00974149 2'-O-all-cis-5,9,12,15-octadecatetraenoyl-sulfoquinovosyldiacylglycerol (2'-18:4(5,9,12,15)/18:2(9Z,12Z)/16:0) [cytoplasm] + 0.00974149 2'-O-all-cis-5,9,12,15-octadecatetraenoyl-sulfoquinovosyldiacylglycerol (2'-18:4(5,9,12,15)/18:3(9Z,12Z,15Z)/16:0) [cytoplasm] + 0.00974149 2'-O-all-cis-5,9,12-octadecatrienoyl-sulfoquinovosyldiacylglycerol (2'-18:3(5,9,12)/18:1(11Z)/16:0) [cytoplasm] + 0.00763651 2'-O-all-cis-5,9,12-octadecatrienoyl-sulfoquinovosyldiacylglycerol (2'-18:3(5,9,12)/18:1(9Z)/16:0) [cytoplasm] + 0.00672365 2'-O-all-cis-5,9,12-octadecatrienoyl-sulfoquinovosyldiacylglycerol (2'-18:3(5,9,12)/18:2(9Z,12Z)/16:0) [cytoplasm] + 0.00642154 2'-O-all-cis-5,9,12-octadecatrienoyl-sulfoquinovosyldiacylglycerol (2'-18:3(5,9,12)/18:3(9Z,12Z,15Z)/16:0) [cytoplasm] + 38.78 ATP [cytoplasm] + 2.23288e-07 beta-Carotene [thylakoid] + 0.0201673 Chlorophyll a [thylakoid] + 0.00882501 Chlorophyll b [thylakoid] + 0.104206 CTP [cytoplasm] + 0.005 L-Cysteine [cytoplasm] + 0.00217969 dATP [cytoplasm] + 0.00387501 dCTP [cytoplasm] + 0.00532454 Digalactosyldiacylglycerol (1-(9Z)-octadecenoyl,2-hexadecanoyl, 18:1(9Z)/16:0) [chloroplast] + 0.00331352 Digalactosyldiacylglycerol (1-(9Z)-octadecenoyl,2-(7Z)-hexadecenoyl, 18:1(9Z)/16:1(7Z)) [chloroplast] + 0.00331352 Digalactosyldiacylglycerol (1-(9Z)-octadecenoyl,2-(9Z)-hexadecenoyl, 18:1(9Z)/16:1(9Z)) [chloroplast] + 0.00542181 Digalactosyldiacylglycerol (1-(9Z)-octadecenoyl,2-(7Z,10Z)-hexadecadienoyl, 18:1(9Z)/16:2(7Z,10Z)) [chloroplast] + 0.00302144 Digalactosyldiacylglycerol (1-(9Z)-octadecenoyl,2-(4Z,7Z,10Z)-hexadecatrienoyl, 18:1(9Z)/16:3(4Z,7Z,10Z)) [chloroplast] + 0.00302144 Digalactosyldiacylglycerol (1-(9Z)-octadecenoyl,2-(7Z,10Z,13Z)-hexadecatrienoyl, 18:1(9Z)/16:3(7Z,10Z,13Z)) [chloroplast] + 0.00508633 Digalactosyldiacylglycerol (1-(9Z,12Z)-octadecadienoyl,2-hexadecanoyl, 18:2(9Z,12Z)/16:0) [chloroplast] + 0.00307531 Digalactosyldiacylglycerol (1-(9Z,12Z)-octadecadienoyl,2-(7Z)-hexadecenoyl, 18:2(9Z,12Z)/16:1(7Z)) [chloroplast] + 0.00307531 Digalactosyldiacylglycerol (1-(9Z,12Z)-octadecadienoyl,2-(9Z)-hexadecenoyl, 18:2(9Z,12Z)/16:1(9Z)) [chloroplast] + 0.0051836 Digalactosyldiacylglycerol (1-(9Z,12Z)-octadecadienoyl,2-(7Z,10Z)-hexadecadienoyl, 18:2(9Z,12Z)/16:2(7Z,10Z)) [chloroplast] + 0.00278323 Digalactosyldiacylglycerol (1-(9Z,12Z)-octadecadienoyl,2-(4Z,7Z,10Z)-hexadecatrienoyl, 18:2(9Z,12Z)/16:3(4Z,7Z,10Z)) [chloroplast] + 0.00278323 Digalactosyldiacylglycerol (1-(9Z,12Z)-octadecadienoyl,2-(7Z,10Z,13Z)-hexadecatrienoyl, 18:2(9Z,12Z)/16:3(7Z,10Z,13Z)) [chloroplast] + 0.00379423 Digalactosyldiacylglycerol (1-(9Z,12Z,15Z)-octadecatrienoyl,2-hexadecanoyl, 18:3(9Z,12Z,15Z)/16:0) [chloroplast] + 0.00698672 Digalactosyldiacylglycerol (1-(9Z,12Z,15Z)-octadecatrienoyl,2-(7Z,10Z)-hexadecadienoyl, 18:3(9Z,12Z,15Z)/16:2(7Z,10Z)) [chloroplast] + 0.00458635 Digalactosyldiacylglycerol (1-(9Z,12Z,15Z)-octadecatrienoyl,2-(4Z,7Z,10Z)-hexadecatrienoyl, 18:3(9Z,12Z,15Z)/16:3(4Z,7Z,10Z)) [chloroplast] + 0.00458635 Digalactosyldiacylglycerol (1-(9Z,12Z,15Z)-octadecatrienoyl,2-(7Z,10Z,13Z)-hexadecatrienoyl, 18:3(9Z,12Z,15Z)/16:3(7Z,10Z,13Z)) [chloroplast] + 0.00387501 dGTP [cytoplasm] + 0.000201233 diacylglyceryl-N,N,N-trimethylhomoserine (18:1(9Z)/18:2(9Z,12Z)) [cytoplasm] + 0.000403535 diacylglyceryl-N,N,N-trimethylhomoserine (18:1(9Z)/18:3(5Z,9Z,12Z)) [cytoplasm] + 0.000269737 diacylglyceryl-N,N,N-trimethylhomoserine (18:1(9Z)/18:4(5Z,9Z,12Z,15Z)) [cytoplasm] + 7.45306e-05 diacylglyceryl-N,N,N-trimethylhomoserine (18:2(9Z,12Z)/18:1(11Z)) [cytoplasm] + 7.45306e-05 diacylglyceryl-N,N,N-trimethylhomoserine (18:2(9Z,12Z)/18:1(9Z)) [cytoplasm] + 0.00040353 diacylglyceryl-N,N,N-trimethylhomoserine (18:2(9Z,12Z)/18:2(9Z,12Z)) [cytoplasm] + 0.00161842 diacylglyceryl-N,N,N-trimethylhomoserine (18:2(9Z,12Z)/18:3(5Z,9Z,12Z)) [cytoplasm] + 7.5126e-05 diacylglyceryl-N,N,N-trimethylhomoserine (18:2(9Z,12Z)/18:4(5Z,9Z,12Z,15Z)) [cytoplasm] + 0.000336279 diacylglyceryl-N,N,N-trimethylhomoserine (18:3(9Z,12Z,15Z)/18:1(11Z)) [cytoplasm] + 0.000336279 diacylglyceryl-N,N,N-trimethylhomoserine (18:3(9Z,12Z,15Z)/18:1(9Z)) [cytoplasm] + 0.00108183 diacylglyceryl-N,N,N-trimethylhomoserine (18:3(9Z,12Z,15Z)/18:3(5Z,9Z,12Z)) [cytoplasm] + 0.000406767 diacylglyceryl-N,N,N-trimethylhomoserine (18:3(9Z,12Z,15Z)/18:4(5Z,9Z,12Z,15Z)) [cytoplasm] + 0.00217969 dTTP [cytoplasm] + 0.14828 D-Galactose [cytoplasm] + 1.60153 alpha-D-glucose [cytoplasm] + 0.05 L-Glutamine [cytoplasm] + 0.118138 L-Glutamate [cytoplasm] + 0.109042 Glycine [cytoplasm] + 0.104206 GTP [cytoplasm] + 29.89 H2O [cytoplasm] + 0.0186723 L-Histidine [cytoplasm] + 0.0404427 L-Isoleucine [cytoplasm] + 0.0992054 L-Leucine [cytoplasm] + 1.03669e-07 Loroxanthin [thylakoid] + 1.99364e-07 Lutein [thylakoid] + 0.0588631 L-Lysine [cytoplasm] + 0.0313223 D-Mannose [cytoplasm] + 0.0243441 L-Methionine [cytoplasm] + 0.00282844 Monogalactosyldiacylglycerol (1-(9Z)-octadecenoyl,2-hexadecanoyl, 18:1(9Z)/16:0) [chloroplast] + 0.00227148 Monogalactosyldiacylglycerol (1-(9Z)-octadecenoyl,2-(7Z)-hexadecenoyl, 18:1(9Z)/16:1(7Z)) [chloroplast] + 0.00227148 Monogalactosyldiacylglycerol (1-(9Z)-octadecenoyl,2-(9Z)-hexadecenoyl, 18:1(9Z)/16:1(9Z)) [chloroplast] + 0.00406787 Monogalactosyldiacylglycerol (1-(9Z)-octadecenoyl,2-(7Z,10Z)-hexadecadienoyl, 18:1(9Z)/16:2(7Z,10Z)) [chloroplast] + 0.00406787 Monogalactosyldiacylglycerol (1-(9Z)-octadecenoyl,2-(7Z,10Z,13Z)-hexadecatrienoyl, 18:1(9Z)/16:3(7Z,10Z,13Z)) [chloroplast] + 0.00434221 Monogalactosyldiacylglycerol (1-(9Z,12Z)-octadecadienoyl,2-hexadecanoyl, 18:2(9Z,12Z)/16:0) [chloroplast] + 0.00378525 Monogalactosyldiacylglycerol (1-(9Z,12Z)-octadecadienoyl,2-(7Z)-hexadecenoyl, 18:2(9Z,12Z)/16:1(7Z)) [chloroplast] + 0.00378525 Monogalactosyldiacylglycerol (1-(9Z,12Z)-octadecadienoyl,2-(9Z)-hexadecenoyl, 18:2(9Z,12Z)/16:1(9Z)) [chloroplast] + 0.0130651 Monogalactosyldiacylglycerol (1-(9Z,12Z)-octadecadienoyl,2-(7Z,10Z)-hexadecadienoyl, 18:2(9Z,12Z)/16:2(7Z,10Z)) [chloroplast] + 0.00558164 Monogalactosyldiacylglycerol (1-(9Z,12Z)-octadecadienoyl,2-(4Z,7Z,10Z)-hexadecatrienoyl, 18:2(9Z,12Z)/16:3(4Z,7Z,10Z)) [chloroplast] + 0.00558164 Monogalactosyldiacylglycerol (1-(9Z,12Z)-octadecadienoyl,2-(7Z,10Z,13Z)-hexadecatrienoyl, 18:2(9Z,12Z)/16:3(7Z,10Z,13Z)) [chloroplast] + 0.00324254 Monogalactosyldiacylglycerol (1-(9Z,12Z)-octadecadienoyl,2-(4Z,7Z,10Z,13Z)-hexadecatetraenoyl, 18:2(9Z,12Z)/16:4(4Z,7Z,10Z,13Z)) [chloroplast] + 0.00412961 Monogalactosyldiacylglycerol (1-(9Z,12Z,15Z)-octadecatrienoyl,2-hexadecanoyl, 18:3(9Z,12Z,15Z)/16:0) [chloroplast] + 0.0128525 Monogalactosyldiacylglycerol (1-(9Z,12Z,15Z)-octadecatrienoyl,2-(7Z,10Z)-hexadecadienoyl, 18:3(9Z,12Z,15Z)/16:2(7Z,10Z)) [chloroplast] + 0.00536904 Monogalactosyldiacylglycerol (1-(9Z,12Z,15Z)-octadecatrienoyl,2-(4Z,7Z,10Z)-hexadecatrienoyl, 18:3(9Z,12Z,15Z)/16:3(4Z,7Z,10Z)) [chloroplast] + 0.00536904 Monogalactosyldiacylglycerol (1-(9Z,12Z,15Z)-octadecatrienoyl,2-(7Z,10Z,13Z)-hexadecatrienoyl, 18:3(9Z,12Z,15Z)/16:3(7Z,10Z,13Z)) [chloroplast] + 0.0284491 Monogalactosyldiacylglycerol (1-(9Z,12Z,15Z)-octadecatrienoyl,2-(4Z,7Z,10Z,13Z)-hexadecatetraenoyl, 18:3(9Z,12Z,15Z)/16:4(4Z,7Z,10Z,13Z)) [chloroplast] + 8.77202e-08 Neoxanthin [thylakoid] + 0.00191944 1-Phosphatidyl-D-myo-inositol (1-(11Z)-octadecenoyl,2-hexadecanoyl, 18:1(11Z)/16:0) [cytoplasm] + 0.000258387 1-Phosphatidyl-D-myo-inositol (1-(9Z)-octadecenoyl,2-hexadecanoyl, 18:1(9Z)/16:0) [cytoplasm] + 0.0083457 phosphatidylethanolamine (18:0/18:3(5Z,9Z,12Z)) [cytoplasm] + 0.000653357 phosphatidylethanolamine (18:0/18:4(5Z,9Z,12Z,15Z)) [cytoplasm] + 0.00761648 phosphatidylethanolamine (18:1(11Z)/18:3(5Z,9Z,12Z)) [cytoplasm] + 0.000127175 phosphatidylethanolamine (18:1(11Z)/18:4(5Z,9Z,12Z,15Z)) [cytoplasm] + 0.00761648 phosphatidylethanolamine (18:1(9Z)/18:3(5Z,9Z,12Z)) [cytoplasm] + 3.85379e-06 phosphatidylethanolamine (18:1(9Z)/18:4(5Z,9Z,12Z,15Z)) [cytoplasm] + 0.0244184 phosphatidylethanolamine (18:2(9Z,12Z)/18:3(5Z,9Z,12Z)) [cytoplasm] + 0.0130769 Phosphatidylglycerol (1-(11Z)-octadecenoyl,2-hexadecanoyl, 18:1(11Z)/16:0) [chloroplast] + 0.00475924 Phosphatidylglycerol (1-(11Z)-octadecenoyl,2-(3E)-hexadecenoyl, 18:1(11Z)/16:1(3E)) [chloroplast] + 0.0130769 Phosphatidylglycerol (1-(9Z)-octadecenoyl,2-hexadecanoyl, 18:1(9Z)/16:0) [chloroplast] + 0.00475924 Phosphatidylglycerol (1-(9Z)-octadecenoyl,2-(3E)-hexadecenoyl, 18:1(9Z)/16:1(3E)) [chloroplast] + 0.0139328 Phosphatidylglycerol (1-(9Z,12Z)-octadecadienoyl,2-hexadecanoyl, 18:2(9Z,12Z)/16:0) [chloroplast] + 0.00561513 Phosphatidylglycerol (1-(9Z,12Z)-octadecadienoyl,2-(3E)-hexadecenoyl, 18:2(9Z,12Z)/16:1(3E)) [chloroplast] + 0.0122949 Phosphatidylglycerol (1-(9Z,12Z,15Z)-octadecatrienoyl,2-hexadecanoyl, 18:3(9Z,12Z,15Z)/16:0) [chloroplast] + 0.00397714 Phosphatidylglycerol (1-(9Z,12Z,15Z)-octadecatrienoyl,2-(3E)-hexadecenoyl, 18:3(9Z,12Z,15Z)/16:1(3E)) [chloroplast] + 0.043152 L-Phenylalanine [cytoplasm] + 0.0596801 L-Proline [cytoplasm] + 0.0673062 L-Serine [cytoplasm] + 0.00244536 Sulfoquinovosyldiacylglycerol (dihexadecanoyl, n-C16:0) [chloroplast] + 0.00583794 Sulfoquinovosyldiacylglycerol (1-(11Z)-octadecenoyl,2-hexadecanoyl, 18:1(11Z)/16:0) [chloroplast] + 0.00583794 Sulfoquinovosyldiacylglycerol (1-(9Z)-octadecenoyl,2-hexadecanoyl, 18:1(9Z)/16:0) [chloroplast] + 0.00492508 Sulfoquinovosyldiacylglycerol (1-(9Z,12Z)-octadecadienoyl,2-hexadecanoyl, 18:2(9Z,12Z)/16:0) [chloroplast] + 0.00462297 Sulfoquinovosyldiacylglycerol (1-(9Z,12Z,15Z)-octadecatrienoyl,2-hexadecanoyl, 18:3(9Z,12Z,15Z)/16:0) [chloroplast] + 0.103297 starch n=300 repeat units (80 repeat units amylose, 220 repeat units amylopectin, corresponds to maize starch) [chloroplast] + 0.00214061 Triacylglycerol (16:0/18:1(11Z)/16:0) [cytoplasm] + 0.0015328 Triacylglycerol (16:0/18:1(11Z)/18:0) [cytoplasm] + 0.00245778 Triacylglycerol (16:0/18:1(11Z)/18:1(11Z)) [cytoplasm] + 0.00245778 Triacylglycerol (16:0/18:1(11Z)/18:1(9Z)) [cytoplasm] + 0.00520187 Triacylglycerol (16:0/18:1(11Z)/18:3(5Z,9Z,12Z)) [cytoplasm] + 0.0012975 Triacylglycerol (16:0/18:1(11Z)/18:4(5Z,9Z,12Z,15Z)) [cytoplasm] + 0.00214061 Triacylglycerol (16:0/18:1(9Z)/16:0) [cytoplasm] + 0.0015328 Triacylglycerol (16:0/18:1(9Z)/18:0) [cytoplasm] + 0.00245778 Triacylglycerol (16:0/18:1(9Z)/18:1(11Z)) [cytoplasm] + 0.00245778 Triacylglycerol (16:0/18:1(9Z)/18:1(9Z)) [cytoplasm] + 0.00520187 Triacylglycerol (16:0/18:1(9Z)/18:3(5Z,9Z,12Z)) [cytoplasm] + 0.0012975 Triacylglycerol (16:0/18:1(9Z)/18:4(5Z,9Z,12Z,15Z)) [cytoplasm] + 0.0015328 Triacylglycerol (18:0/18:1(9Z)/16:0) [cytoplasm] + 0.000924984 Triacylglycerol (18:0/18:1(9Z)/18:0) [cytoplasm] + 0.00184997 Triacylglycerol (18:0/18:1(9Z)/18:1(11Z)) [cytoplasm] + 0.00184997 Triacylglycerol (18:0/18:1(9Z)/18:1(9Z)) [cytoplasm] + 0.00459406 Triacylglycerol (18:0/18:1(9Z)/18:3(5Z,9Z,12Z)) [cytoplasm] + 0.00125621 Triacylglycerol (18:0/18:1(9Z)/18:4(5Z,9Z,12Z,15Z)) [cytoplasm] + 0.00245778 Triacylglycerol (18:1(11Z)/18:1(11Z)/16:0) [cytoplasm] + 0.00184997 Triacylglycerol (18:1(11Z)/18:1(11Z)/18:0) [cytoplasm] + 0.00277495 Triacylglycerol (18:1(11Z)/18:1(11Z)/18:1(11Z)) [cytoplasm] + 0.00277495 Triacylglycerol (18:1(11Z)/18:1(11Z)/18:1(9Z)) [cytoplasm] + 0.00551905 Triacylglycerol (18:1(11Z)/18:1(11Z)/18:3(5Z,9Z,12Z)) [cytoplasm] + 0.0012591 Triacylglycerol (18:1(11Z)/18:1(11Z)/18:4(5Z,9Z,12Z,15Z)) [cytoplasm] + 0.00245778 Triacylglycerol (18:1(11Z)/18:1(9Z)/16:0) [cytoplasm] + 0.00184997 Triacylglycerol (18:1(11Z)/18:1(9Z)/18:0) [cytoplasm] + 0.00277495 Triacylglycerol (18:1(11Z)/18:1(9Z)/18:1(11Z)) [cytoplasm] + 0.00277495 Triacylglycerol (18:1(11Z)/18:1(9Z)/18:1(9Z)) [cytoplasm] + 0.00551905 Triacylglycerol (18:1(11Z)/18:1(9Z)/18:3(5Z,9Z,12Z)) [cytoplasm] + 0.0012591 Triacylglycerol (18:1(11Z)/18:1(9Z)/18:4(5Z,9Z,12Z,15Z)) [cytoplasm] + 0.00245778 Triacylglycerol (18:1(9Z)/18:1(11Z)/16:0) [cytoplasm] + 0.00184997 Triacylglycerol (18:1(9Z)/18:1(11Z)/18:0) [cytoplasm] + 0.00277495 Triacylglycerol (18:1(9Z)/18:1(11Z)/18:1(11Z)) [cytoplasm] + 0.00277495 Triacylglycerol (18:1(9Z)/18:1(11Z)/18:1(9Z)) [cytoplasm] + 0.00551905 Triacylglycerol (18:1(9Z)/18:1(11Z)/18:3(5Z,9Z,12Z)) [cytoplasm] + 0.0012591 Triacylglycerol (18:1(9Z)/18:1(11Z)/18:4(5Z,9Z,12Z,15Z)) [cytoplasm] + 0.00245778 Triacylglycerol (18:1(9Z)/18:1(9Z)/16:0) [cytoplasm] + 0.00184997 Triacylglycerol (18:1(9Z)/18:1(9Z)/18:0) [cytoplasm] + 0.00277495 Triacylglycerol (18:1(9Z)/18:1(9Z)/18:1(11Z)) [cytoplasm] + 0.00277495 Triacylglycerol (18:1(9Z)/18:1(9Z)/18:1(9Z)) [cytoplasm] + 0.00551905 Triacylglycerol (18:1(9Z)/18:1(9Z)/18:3(5Z,9Z,12Z)) [cytoplasm] + 0.0012591 Triacylglycerol (18:1(9Z)/18:1(9Z)/18:4(5Z,9Z,12Z,15Z)) [cytoplasm] + 0.0566787 L-Threonine [cytoplasm] + 0.002 L-Tryptophan [cytoplasm] + 0.00134 tetradecanoate (n-C14:0) [chloroplast] + 0.0327408 L-Tyrosine [cytoplasm] + 0.0586156 UTP [cytoplasm] + 0.0724739 L-Valine [cytoplasm] + 5.58219e-08 Violaxanthin [thylakoid] + 0.00134 omega hydroxy tetradecanoate (n-C14:0) [chloroplast] + 4.78474e-08 Zeaxanthin [thylakoid] + 0.0105224 Phosphatidylcholine (18:2(9Z,12Z)/18:3(5Z,9Z,12Z)) [cytoplasm] + 0.00667934 Phosphatidylcholine (18:1(9Z)/18:2(9Z,12Z)) [cytoplasm] + 0.00296133 Phosphatidylcholine (18:1(9Z)/18:1(9Z)) [cytoplasm] + 0.0033547 Phosphatidylcholine (18:0/18:1(9Z)) [cytoplasm] + 0.00707271 Phosphatidylcholine (18:0/18:2(9Z,12Z)) [cytoplasm] + 0.0071978 Phosphatidylcholine (18:0/18:3(5Z,9Z,12Z)) [cytoplasm] + 0.00296133 Phosphatidylcholine (18:1(11Z)/18:1(9Z)) [cytoplasm] + 0.00667934 Phosphatidylcholine (18:1(11Z)/18:2(9Z,12Z)) [cytoplasm] + 0.00680443 Phosphatidylcholine (18:1(11Z)/18:3(5Z,9Z,12Z)) [cytoplasm] + 1.0379e-06 Rhodopsin [chloroplast] → 38.78 ADP [cytoplasm] + 38.78 H+ [cytoplasm] + 38.78 Phosphate [cytoplasm] Closed in the default model.

9. amino-acid N-acetyltransferase (AAAT)
   Acetyl-CoA + L-Glutamate → N-Acetyl-L-glutamate + Coenzyme A + H+  (cytoplasm)
   Genes: genemark_Scaffold_719-abinit-gene-0.20

10. acetylglutamate kinase (AGK)
   N-Acetyl-L-glutamate + ATP → N-Acetyl-L-glutamyl 5-phosphate + ADP  (cytoplasm)
   Genes: maker_Scaffold_285-augustus-gene-0.43

11. N-acetyl-gamma-glutamyl-phosphate reductase (AGGPR)
   N-Acetyl-L-glutamyl 5-phosphate + H+ + Nicotinamide adenine dinucleotide phosphate - reduced → N-Acetyl-L-glutamate 5-semialdehyde + Nicotinamide adenine dinucleotide phosphate + Phosphate  (cytoplasm)
   Genes: maker_Scaffold_546-augustus-gene-0.13

12. acetylornithine transaminase (AOTA)
   N-Acetyl-L-glutamate 5-semialdehyde + L-Glutamate ⇌ N2-Acetyl-L-ornithine + 2-Oxoglutarate  (cytoplasm)
   Genes: genemark_Scaffold_617-abinit-gene-0.25

13. acetylornithine deacetylase aminoacylase (AODAA)
   N2-Acetyl-L-ornithine + H2O → Acetate + L-Ornithine  (cytoplasm)
   Genes: maker_Scaffold_25-augustus-gene-0.72

14. butanoyl-CoA:acetate CoA transferase (BCACT)
   Acetate + Butanoyl-CoA ⇌ Acetyl-CoA + Butyrate (n-C4:0)  (cytoplasm)

15. Acetyl-CoA C-acetyltransferase (ACACT)
   2 Acetyl-CoA → Acetoacetyl-CoA + Coenzyme A  (cytoplasm)
   Genes: genemark_Scaffold_467-abinit-gene-0.7

16. 3-Hydroxybutanoyl-CoA:NADP+ oxidoreductase (HBCO(nadp))
   Acetoacetyl-CoA + H+ + Nicotinamide adenine dinucleotide phosphate - reduced ⇌ (S)-3-Hydroxybutanoyl-CoA + Nicotinamide adenine dinucleotide phosphate  (cytoplasm)
   Genes: maker_Scaffold_1221-augustus-gene-0.36

17. 3-Hydroxybutanoyl-CoA hydro-lyase (HBCHL)
   (S)-3-Hydroxybutanoyl-CoA ⇌ Crotonoyl-CoA + H2O  (cytoplasm)
   Genes: (maker_Scaffold_1108-snap-gene-0.33) or (maker_Scaffold_90-augustus-gene-0.15)

18. butanoyl-CoA:(acceptor) 2,3-oxidoreductase (BCOR)
   Butanoyl-CoA + Nicotinamide adenine dinucleotide ⇌ Crotonoyl-CoA + H+ + Nicotinamide adenine dinucleotide - reduced  (cytoplasm)
   Genes: genemark_Scaffold_888-abinit-gene-0.47

19. 3-Hydroxybutanoyl-CoA:NAD+ oxidoreductase (HBCO)
   (S)-3-Hydroxybutanoyl-CoA + Nicotinamide adenine dinucleotide → Acetoacetyl-CoA + H+ + Nicotinamide adenine dinucleotide - reduced  (cytoplasm)
   Genes: (maker_Scaffold_1108-snap-gene-0.33) or (maker_Scaffold_90-augustus-gene-0.15)

20. acetaldehyde-CoA dehydrogenase (ACDHi)
   Acetyl-CoA + 2 H+ + 2 Nicotinamide adenine dinucleotide - reduced → Coenzyme A + Ethanol + 2 Nicotinamide adenine dinucleotide  (cytoplasm)
   Genes: maker_Scaffold_532-augustus-gene-0.59

21. 2-isopropylmalate synthase (IPMS)
   3-Methyl-2-oxobutanoate + Acetyl-CoA + H2O → 3-Carboxy-3-hydroxy-4-methylpentanoate + Coenzyme A + H+  (cytoplasm)
   Genes: maker_Scaffold_757-snap-gene-0.22

22. 3-isopropylmalate dehydratase (IMDHT)
   3-Carboxy-3-hydroxy-4-methylpentanoate ⇌ 2-Isopropylmaleate + H2O  (cytoplasm)
   Genes: maker_Scaffold_571-snap-gene-0.88 and maker_Scaffold_131-augustus-gene-0.51

23. 3-isopropylmalate dehydratase, 3-Carboxy-2-hydroxy-4-methylpentanoate forming (IMDHT(3c2hmp))
   2-Isopropylmaleate + H2O ⇌ 3-Carboxy-2-hydroxy-4-methylpentanoate  (cytoplasm)
   Genes: maker_Scaffold_571-snap-gene-0.88 and maker_Scaffold_131-augustus-gene-0.51

24. 3-isopropylmalate dehydrogenase (IMDH)
   3-Carboxy-2-hydroxy-4-methylpentanoate + Nicotinamide adenine dinucleotide → 3-Carboxy-4-methyl-2-oxopentanoate + H+ + Nicotinamide adenine dinucleotide - reduced  (cytoplasm)
   Genes: maker_Scaffold_595-snap-gene-0.32

25. 4-Methyl-2-oxopentanoate conversion (MOPC)
   3-Carboxy-4-methyl-2-oxopentanoate + H+ → 4-Methyl-2-oxopentanoate + CO2  (cytoplasm)
   Genes: maker_Scaffold_246-augustus-gene-0.99

26. branched-chain-amino-acid transaminase, glutamate forming (BCTA(glu))
   2-Oxoglutarate + L-Leucine ⇌ 4-Methyl-2-oxopentanoate + L-Glutamate  (cytoplasm)
   Genes: maker_Scaffold_1306-snap-gene-0.47

27. glutamate N-acetyltransferase (GACT)
   N2-Acetyl-L-ornithine + L-Glutamate → N-Acetyl-L-glutamate + L-Ornithine  (cytoplasm)
   Genes: genemark_Scaffold_1033-abinit-gene-0.25

28. ornithine decarboxylase (ORDC)
   H+ + L-Ornithine → CO2 + Putrescine  (cytoplasm)
   Genes: maker_Scaffold_76-augustus-gene-0.263

29. S-adenosylmethioninamine:putrescine 3-aminopropyltransferase (APAPT)
   S-Adenosylmethioninamine + Putrescine → 5-Methylthioadenosine + H+ + Spermidine  (cytoplasm)
   Genes: maker_Scaffold_369-snap-gene-0.129

30. S-methyl-5'-thioadenosine phosphorylase (M5TAP)
   5-Methylthioadenosine + Phosphate → 5-Methylthio-5-deoxy-D-ribose 1-phosphate + Adenine  (cytoplasm)
   Genes: snap_masked_Scaffold_556-abinit-gene-0.35

31. S-methyl-5-thioribose-1-phosphate isomerase (M5TRPI)
   5-Methylthio-5-deoxy-D-ribose 1-phosphate → 5-Methylthio-5-deoxy-D-ribulose 1-phosphate  (cytoplasm)
   Genes: (maker_Scaffold_143-snap-gene-0.237) or (genemark_Scaffold_875-abinit-gene-0.66)

32. S-Methyl-5-thio-D-ribulose-1-phosphate hydro-lyase (M5TRPH)
   5-Methylthio-5-deoxy-D-ribulose 1-phosphate ⇌ 2,3-diketo-5-methylthio-1-phosphopentane + H2O  (cytoplasm)
   Genes: maker_Scaffold_127-snap-gene-0.84

33. AMP:diphosphate phospho-D-ribosyltransferase (APPRT)
   Adenine + 5-Phospho-alpha-D-ribose 1-diphosphate ⇌ AMP + Diphosphate  (cytoplasm)
   Genes: augustus_masked_Scaffold_311-abinit-gene-0.9

34. alanine aminotransferase (ALAAT)
   2-Oxoglutarate + L-Alanine ⇌ L-Glutamate + Pyruvate  (cytoplasm)
   Genes: maker_Scaffold_234-augustus-gene-0.195

35. arginine decarboxylase (ARGD)
   L-Glutamate + H+ → 4-Aminobutanoate + CO2  (cytoplasm)
   Genes: (maker_Scaffold_5-augustus-gene-0.206) or (maker_Scaffold_1178-snap-gene-0.51) or (maker_Scaffold_698-snap-gene-0.29)

36. glutamate---ammonia ligase, cytosol (GAL)
   ATP + L-Glutamate + Ammonium → ADP + L-Glutamine + H+ + Phosphate  (cytoplasm)
   Genes: (genemark_Scaffold_1767-abinit-gene-0.4) or (maker_Scaffold_352-augustus-gene-0.92)

37. asparagine synthase (glutamine-hydrolysing) (ASPS)
   L-Aspartate + ATP + L-Glutamine + H2O → AMP + L-Asparagine + L-Glutamate + H+ + Diphosphate  (cytoplasm)
   Genes: maker_Scaffold_779-augustus-gene-0.74

38. incorporation of asn-L residue into a protein (PS_asn-L(c))
   L-Asparagine → protein-linked asparagine residue (N-glycosylation site) + H2O  (cytoplasm)

39. glutamate---tRNA ligase (GLUTL)
   ATP + L-Glutamate + tRNA(Glu) → AMP + L-Glutamyl-tRNA(Glu) + Diphosphate  (cytoplasm)
   Genes: (genemark_Scaffold_874-abinit-gene-0.9) or (genemark_Scaffold_1261-abinit-gene-0.21)

40. 5-Amino-2-oxopentanoate:2-oxoglutarate aminotransferase, cytosol (AOOA)
   2-Oxoglutarate + L-Histidinol phosphate ⇌ L-Glutamate + 3-(Imidazol-4-yl)-2-oxopropyl phosphate  (cytoplasm)
   Genes: maker_Scaffold_855-augustus-gene-0.28

41. methionine-oxoglutarate transaminase (MOTA)
   2-Keto-4-methylthiobutyric acid + L-Glutamate → 2-Oxoglutarate + L-Methionine  (cytoplasm)
   Genes: maker_Scaffold_234-augustus-gene-0.195

42. L-Phenylalanine:2-oxoglutarate aminotransferase (POAT)
   L-Glutamate + Phenylpyruvate ⇌ 2-Oxoglutarate + L-Phenylalanine  (cytoplasm)
   Genes: (maker_Scaffold_855-augustus-gene-0.28) or (maker_Scaffold_1084-augustus-gene-0.39)

43. isocitrate dehydrogenase (NADP) (ICDH)
   Isocitrate + Nicotinamide adenine dinucleotide phosphate ⇌ 2-Oxoglutarate + CO2 + Nicotinamide adenine dinucleotide phosphate - reduced  (cytoplasm)
   Genes: maker_Scaffold_126-snap-gene-0.176

44. L-tyrosine:2-oxoglutarate aminotransferase (TAT)
   2-Oxoglutarate + L-Tyrosine → 3-(4-Hydroxyphenyl)pyruvate + L-Glutamate  (cytoplasm)
   Genes: maker_Scaffold_1084-augustus-gene-0.39

45. p-hydroxyphenylpyruvate dioxygenase (HPPD)
   3-(4-Hydroxyphenyl)pyruvate + O2 → CO2 + Homogentisate  (cytoplasm)
   Genes: maker_Scaffold_92-augustus-gene-0.86

46. homogentisate 1,2-dioxygenase (HGDO)
   Homogentisate + O2 → 4-Maleylacetoacetate + H+  (cytoplasm)
   Genes: maker_Scaffold_41-snap-gene-0.190

47. maleylacetoacetate isomerase (MAAI)
   4-Maleylacetoacetate → 4-Fumarylacetoacetate  (cytoplasm)

48. fumarylacetoacetase (FAA)
   4-Fumarylacetoacetate + H2O → Acetoacetate + Fumarate + H+  (cytoplasm)
   Genes: maker_Scaffold_270-snap-gene-0.52

49. 1-(5'-Phosphoribosyl)-5-amino-4-(N-succinocarboxamide)-imidazole AMP-lyase (AIAL)
   (S)-2-[5-Amino-1-(5-phospho-D-ribosyl)imidazole-4-carboxamido]succinate ⇌ 5-Amino-1-(5-Phospho-D-ribosyl)imidazole-4-carboxamide + Fumarate  (cytoplasm)
   Genes: maker_Scaffold_21-augustus-gene-0.94

50. phosphoribosylaminoimidazolecarboxamide formyltransferase (FPAIF)
   10-Formyltetrahydrofolate + 5-Amino-1-(5-Phospho-D-ribosyl)imidazole-4-carboxamide ⇌ 5-Formamido-1-(5-phospho-D-ribosyl)imidazole-4-carboxamide + 5,6,7,8-Tetrahydrofolate  (cytoplasm)
   Genes: maker_Scaffold_166-snap-gene-0.274

51. IMP cyclohydrolase (ICH)
   5-Formamido-1-(5-phospho-D-ribosyl)imidazole-4-carboxamide ⇌ H2O + IMP  (cytoplasm)
   Genes: maker_Scaffold_166-snap-gene-0.274

52. hypoxanthine phosphoribosyltransferase (HPRT)
   Hypoxanthine + 5-Phospho-alpha-D-ribose 1-diphosphate ⇌ IMP + Diphosphate  (cytoplasm)
   Genes: augustus_masked_Scaffold_311-abinit-gene-0.9

53. IMP-5'-nucleotidase (I5NT)
   H2O + IMP → Inosine + Phosphate  (cytoplasm)
   Genes: (maker_Scaffold_336-augustus-gene-0.62) or (maker_Scaffold_1250-snap-gene-0.72)

54. Inosine ribohydrolase (ISRH)
   H2O + Inosine → Hypoxanthine + D-Ribose  (cytoplasm)
   Genes: genemark_Scaffold_851-abinit-gene-0.10

55. xanthine dehydrogenase (XANDH)
   H2O + Hypoxanthine + Nicotinamide adenine dinucleotide → H+ + Nicotinamide adenine dinucleotide - reduced + Xanthine  (cytoplasm)

56. xanthine dehydrogenase (XNDH)
   H2O + Nicotinamide adenine dinucleotide + Xanthine → H+ + Nicotinamide adenine dinucleotide - reduced + Urate  (cytoplasm)

57. XMP:pyrophosphate phosphoribosyltransferase (XPPRT)
   5-Phospho-alpha-D-ribose 1-diphosphate + Xanthine ⇌ Diphosphate + Xanthosine 5'-phosphate  (cytoplasm)
   Genes: augustus_masked_Scaffold_311-abinit-gene-0.9

58. GMP synthase (glutamine-hydrolysing), cytosol (GMPS(glu))
   ATP + L-Glutamine + H2O + Xanthosine 5'-phosphate → AMP + L-Glutamate + GMP + 2 H+ + Diphosphate  (cytoplasm)
   Genes: maker_Scaffold_472-augustus-gene-0.38

59. branched-chain-amino-acid transaminase (BCTA)
   (S)-3-Methyl-2-oxopentanoate + L-Glutamate ⇌ 2-Oxoglutarate + L-Isoleucine  (cytoplasm)
   Genes: maker_Scaffold_1306-snap-gene-0.47

60. branched-chain-amino-acid transaminase, valine forming (BCTA(val))
   2-Oxoglutarate + L-Valine → 3-Methyl-2-oxobutanoate + L-Glutamate  (cytoplasm)
   Genes: maker_Scaffold_1306-snap-gene-0.47

61. L-2-aminoadipate:2-oxoglutarate aminotransferase (aoaCv)
   L-Glutamate + 2oxad ⇌ 2-Oxoglutarate + 2amad-L  (cytoplasm)
   Genes: (maker_Scaffold_1015-augustus-gene-0.42) or (maker_Scaffold_417-snap-gene-0.74)

62. L-2-Aminoadipate-6-semialdehyde:NADP+ 6-oxidoreductase (asorCv)
   2 H+ + Nicotinamide adenine dinucleotide phosphate - reduced + 2amad-L → H2O + Nicotinamide adenine dinucleotide phosphate + 2am6sa  (cytoplasm)
   Genes: maker_Scaffold_1239-augustus-gene-0.38

63. N6-(L-1,3-Dicarboxypropyl)-L-lysine:NADP+ oxidoreductase (dlnpoCv)
   L-Glutamate + H+ + Nicotinamide adenine dinucleotide phosphate - reduced + 2am6sa ⇌ H2O + Nicotinamide adenine dinucleotide phosphate + sacchar  (cytoplasm)
   Genes: maker_Scaffold_214-augustus-gene-0.276

64. N6-(L-1,3-Dicarboxypropyl)-L-lysine:NAD+ oxidoreductase (L-lysine-forming) (dlnoCv)
   H2O + Nicotinamide adenine dinucleotide + sacchar ⇌ 2-Oxoglutarate + H+ + L-Lysine + Nicotinamide adenine dinucleotide - reduced  (cytoplasm)
   Genes: maker_Scaffold_214-augustus-gene-0.276

65. 4-aminobutyrate aminotransferase (4abamtCv)
   2-Oxoglutarate + beta-Alanine → L-Glutamate + Malonate semialdehyde  (cytoplasm)
   Genes: maker_Scaffold_617-augustus-gene-0.115

66. 3-hydroxypropionate dehydrogenase (3hppdCv)
   3-Hydroxypropanoate + Nicotinamide adenine dinucleotide ⇌ H+ + Nicotinamide adenine dinucleotide - reduced + Malonate semialdehyde  (cytoplasm)
   Genes: maker_Scaffold_234-augustus-gene-0.197

67. L erythro 4 Hydroxyglutamate2 oxoglutarate aminotransferase (EHGLATCv)
   2-Oxoglutarate + L-erythro-4-Hydroxyglutamate → L-Glutamate + (4R)-4-Hydroxy-2-oxoglutarate  (cytoplasm)
   Genes: maker_Scaffold_807-snap-gene-0.107

68. 4-hydroxy-2-oxoglutarate glyoxylate-lyase (pyruvate-forming) (DDPGACv)
   (4R)-4-Hydroxy-2-oxoglutarate ⇌ Glyoxylate + Pyruvate  (cytoplasm)
   Genes: maker_Scaffold_672-snap-gene-0.12

69. serine---pyruvate transaminase (SPTA)
   Pyruvate + L-Serine ⇌ L-Alanine + Hydroxypyruvate  (cytoplasm)
   Genes: maker_Scaffold_482-snap-gene-0.65

70. D-Glycerate:NADP+ 2-oxidoreductase (GLYCOR(nadp))
   H+ + Hydroxypyruvate + Nicotinamide adenine dinucleotide phosphate - reduced → (R)-Glycerate + Nicotinamide adenine dinucleotide phosphate  (cytoplasm)
   Genes: maker_Scaffold_234-augustus-gene-0.197

71. glyceraldehyde oxidoreductase (NAD) (GLYALDOR)
   (R)-Glycerate + 2 H+ + Nicotinamide adenine dinucleotide - reduced ⇌ D-Glyceraldehyde + H2O + Nicotinamide adenine dinucleotide  (cytoplasm)
   Genes: (genemark_Scaffold_1312-abinit-gene-0.9) or (maker_Scaffold_609-augustus-gene-0.65)

72. Glycerate dehydrogenase (GLYDH)
   H+ + Hydroxypyruvate + Nicotinamide adenine dinucleotide - reduced → (R)-Glycerate + Nicotinamide adenine dinucleotide  (cytoplasm)
   Genes: maker_Scaffold_145-augustus-gene-0.53

73. L-2-Aminoadipate-6-semialdehyde:NADP+ 6-oxidoreductase (asorpCv)
   2 H+ + Nicotinamide adenine dinucleotide - reduced + 2amad-L → H2O + Nicotinamide adenine dinucleotide + 2am6sa  (cytoplasm)
   Genes: maker_Scaffold_1239-augustus-gene-0.38

74. isoleucine---tRNA ligase (ILETL)
   ATP + L-Isoleucine + tRNA(Ile) → AMP + L-Isoleucyl-tRNA(Ile) + Diphosphate  (cytoplasm)
   Genes: maker_Scaffold_1304-augustus-gene-0.35

75. ATP:GMP phosphotransferase (AGPT)
   ATP + GMP → ADP + GDP  (cytoplasm)
   Genes: maker_Scaffold_64-snap-gene-0.297

76. XMP-5'-nucleotidase (X5NT)
   H2O + Xanthosine 5'-phosphate → Phosphate + Xanthosine  (cytoplasm)
   Genes: (maker_Scaffold_336-augustus-gene-0.62) or (maker_Scaffold_1250-snap-gene-0.72)

77. Xanthosine ribohydrolase (XTSNRH)
   H2O + Xanthosine → D-Ribose + Xanthine  (cytoplasm)
   Genes: genemark_Scaffold_851-abinit-gene-0.10

78. phosphoribosylglycinamide formyltransferase, cytosol (FPGFT)
   10-Formyltetrahydrofolate + N1-(5-Phospho-D-ribosyl)glycinamide ⇌ N2-Formyl-N1-(5-phospho-D-ribosyl)glycinamide + H+ + 5,6,7,8-Tetrahydrofolate  (cytoplasm)
   Genes: maker_Scaffold_266-augustus-gene-0.188

79. methionine adenosyltransferase (MAT)
   ATP + H2O + L-Methionine → S-Adenosyl-L-methionine + Phosphate + Diphosphate  (cytoplasm)
   Genes: maker_Scaffold_724-augustus-gene-0.109

80. S-adenosyl-L-methionine carboxy-lyase (AMCL)
   S-Adenosyl-L-methionine + H+ → S-Adenosylmethioninamine + CO2  (cytoplasm)
   Genes: maker_Scaffold_76-augustus-gene-0.263

81. DNA (cytosine-5-)-methyltransferase (dmt)
   S-Adenosyl-L-methionine + dnac → S-Adenosyl-L-homocysteine + H+ + dna5mtc  (cytoplasm)
   Genes: maker_Scaffold_1114-augustus-gene-0.43

82. adenosylhomocysteinase (ADSH)
   S-Adenosyl-L-homocysteine + H2O ⇌ Adenosine + L-Homocysteine  (cytoplasm)
   Genes: maker_Scaffold_1239-augustus-gene-0.42

83. adenosine deaminase (ADNDA)
   Adenosine + H+ + H2O → Inosine + Ammonium  (cytoplasm)
   Genes: maker_Scaffold_1254-snap-gene-0.51

84. adenosine kinase (ADNK)
   Adenosine + ATP → ADP + AMP + H+  (cytoplasm)
   Genes: maker_Scaffold_85-augustus-gene-0.54

85. Adenosine ribohydrolase (ADRH)
   Adenosine + H2O → Adenine + D-Ribose  (cytoplasm)
   Genes: genemark_Scaffold_851-abinit-gene-0.10

86. phosphatidyl-N-dimethylethanolamine N-methyltransferase (18:2(9z,12z)/18:3(5z,12z,15z)) (pdemt1829z12z1835z9z12z)
   S-Adenosyl-L-methionine + Phosphatidyl-N-dimethylethanolamine (18:2(9Z,12Z)/18:3(5Z,9Z,12Z)) → S-Adenosyl-L-homocysteine + H+ + Phosphatidylcholine (18:2(9Z,12Z)/18:3(5Z,9Z,12Z))  (cytoplasm)
   Genes: maker_Scaffold_1377-augustus-gene-0.68

87. phosphatidyl-N-dimethylethanolamine N-methyltransferase (18:1(9z)/18:4(5z,9z,12z,15z)) (pdemt1819z1845z9z12z15z)
   S-Adenosyl-L-methionine + Phosphatidyl-N-dimethylethanolamine (18:1(9Z)/18:4(5Z,9Z,12Z,15Z)) → S-Adenosyl-L-homocysteine + H+ + Phosphatidylcholine (18:1(9Z)/18:4(5Z,9Z,12Z,15Z))  (cytoplasm)
   Genes: maker_Scaffold_1377-augustus-gene-0.68

88. phosphatidyl-N-dimethylethanolamine N-methyltransferase (18:1(9z)/18:2(9z,12z)) (pdemt1819z1829z12z)
   S-Adenosyl-L-methionine + Phosphatidyl-N-dimethylethanolamine (18:1(9Z)/18:2(9Z,12Z)) → S-Adenosyl-L-homocysteine + H+ + Phosphatidylcholine (18:1(9Z)/18:2(9Z,12Z))  (cytoplasm)
   Genes: maker_Scaffold_1377-augustus-gene-0.68

89. phosphatidyl-N-dimethylethanolamine N-methyltransferase (18:1(9z)/18:1(9z)) (pdemt1819z1819z)
   S-Adenosyl-L-methionine + Phosphatidyl-N-dimethylethanolamine (18:1(9Z)/18:1(9Z)) → S-Adenosyl-L-homocysteine + H+ + Phosphatidylcholine (18:1(9Z)/18:1(9Z))  (cytoplasm)
   Genes: maker_Scaffold_1377-augustus-gene-0.68

90. phosphatidyl-N-dimethylethanolamine N-methyltransferase (18:0/18:1(9z)) (pdemt1801819z)
   S-Adenosyl-L-methionine + Phosphatidyl-N-dimethylethanolamine (18:0/18:1(9Z)) → S-Adenosyl-L-homocysteine + H+ + Phosphatidylcholine (18:0/18:1(9Z))  (cytoplasm)
   Genes: maker_Scaffold_1377-augustus-gene-0.68

91. phosphatidyl-N-dimethylethanolamine N-methyltransferase (18:0/18:2(9z,12z)) (pdemt1801829z12z)
   S-Adenosyl-L-methionine + Phosphatidyl-N-dimethylethanolamine (18:0/18:2(9Z,12Z)) → S-Adenosyl-L-homocysteine + H+ + Phosphatidylcholine (18:0/18:2(9Z,12Z))  (cytoplasm)
   Genes: maker_Scaffold_1377-augustus-gene-0.68

92. phosphatidyl-N-dimethylethanolamine N-methyltransferase (18:0/18:3(5z,12z,15z)) (pdemt1801835z9z12z)
   S-Adenosyl-L-methionine + Phosphatidyl-N-dimethylethanolamine (18:0/18:3(5Z,9Z,12Z)) → S-Adenosyl-L-homocysteine + H+ + Phosphatidylcholine (18:0/18:3(5Z,9Z,12Z))  (cytoplasm)
   Genes: maker_Scaffold_1377-augustus-gene-0.68

93. phosphatidyl-N-dimethylethanolamine N-methyltransferase (18:0/18:4(5z,9z,12z,15z)) (pdemt1801845z9z12z15z)
   S-Adenosyl-L-methionine + Phosphatidyl-N-dimethylethanolamine (18:0/18:4(5Z,9Z,12Z,15Z)) → S-Adenosyl-L-homocysteine + H+ + Phosphatidylcholine (18:0/18:4(5Z,9Z,12Z,15Z))  (cytoplasm)
   Genes: maker_Scaffold_1377-augustus-gene-0.68

94. phosphatidyl-N-dimethylethanolamine N-methyltransferase (18:1(11z)/18:1(9z)) (pdemt18111z1819z)
   S-Adenosyl-L-methionine + Phosphatidyl-N-dimethylethanolamine (18:1(11Z)/18:1(9Z)) → S-Adenosyl-L-homocysteine + H+ + Phosphatidylcholine (18:1(11Z)/18:1(9Z))  (cytoplasm)
   Genes: maker_Scaffold_1377-augustus-gene-0.68

95. phosphatidyl-N-dimethylethanolamine N-methyltransferase (18:1(11z)/18:2(9z,12z)) (pdemt18111z1829z12z)
   S-Adenosyl-L-methionine + Phosphatidyl-N-dimethylethanolamine (18:1(11Z)/18:2(9Z,12Z)) → S-Adenosyl-L-homocysteine + H+ + Phosphatidylcholine (18:1(11Z)/18:2(9Z,12Z))  (cytoplasm)
   Genes: maker_Scaffold_1377-augustus-gene-0.68

96. phosphatidyl-N-dimethylethanolamine N-methyltransferase (18:1(11z)/18:3(5z,12z,15z)) (pdemt18111z1835z9z12z)
   S-Adenosyl-L-methionine + Phosphatidyl-N-dimethylethanolamine (18:1(11Z)/18:3(5Z,9Z,12Z)) → S-Adenosyl-L-homocysteine + H+ + Phosphatidylcholine (18:1(11Z)/18:3(5Z,9Z,12Z))  (cytoplasm)
   Genes: maker_Scaffold_1377-augustus-gene-0.68

97. phosphatidyl-N-dimethylethanolamine N-methyltransferase (18:1(11z)/18:4(5z,9z,12z,15z)) (pdemt18111z1845z9z12z15z)
   S-Adenosyl-L-methionine + Phosphatidyl-N-dimethylethanolamine (18:1(11Z)/18:4(5Z,9Z,12Z,15Z)) → S-Adenosyl-L-homocysteine + H+ + Phosphatidylcholine (18:1(11Z)/18:4(5Z,9Z,12Z,15Z))  (cytoplasm)
   Genes: maker_Scaffold_1377-augustus-gene-0.68

98. phosphatidyl-N-methylethanolamine N-methyltransferase (18:0/18:1(9z)) (pmemt1801819z)
   S-Adenosyl-L-methionine + 1-Phosphatidyl-N-methylethanolamine (18:0/18:1(9Z)) → S-Adenosyl-L-homocysteine + H+ + Phosphatidyl-N-dimethylethanolamine (18:0/18:1(9Z))  (cytoplasm)
   Genes: maker_Scaffold_1377-augustus-gene-0.68